Cardiolipin Biosynthesis CL(16:1(9Z)/18:1(11Z)/18:1(11Z)/16:0) (SMP0093114, PW094135)

Organism: Rattus norvegicus
Category: Metabolic

Summary:
Cardiolipin (CL) is an important component of the inner mitochondrial membrane where it constitutes about 20% of the total lipid composition. It is essential for the optimal function of numerous enzymes that are involved in mitochondrial energy metabolism (Wikipedia). Cardiolipin biosynthesis occurs mainly in the mitochondria, but there also exists an alternative synthesis route for CDP-diacylglycerol that takes place in the endoplasmic reticulum. This second route may supplement this pathway. All membrane-localized enzymes are coloured dark green in the image. First, dihydroxyacetone phosphate (or glycerone phosphate) from glycolysis is used by the cytosolic enzyme glycerol-3-phosphate dehydrogenase [NAD(+)] to synthesize sn-glycerol 3-phosphate. Second, the mitochondrial outer membrane enzyme glycerol-3-phosphate acyltransferase esterifies an acyl-group to the sn-1 position of sn-glycerol 3-phosphate to form 1-acyl-sn-glycerol 3-phosphate (lysophosphatidic acid or LPA). Third, the enzyme 1-acyl-sn-glycerol-3-phosphate acyltransferase converts LPA into phosphatidic acid (PA or 1,2-diacyl-sn-glycerol 3-phosphate) by esterifying an acyl-group to the sn-2 position of the glycerol backbone. PA is then transferred to the inner mitochondrial membrane to continue cardiolipin synthesis. Fourth, magnesium-dependent phosphatidate cytidylyltransferase catalyzes the conversion of PA into CDP-diacylglycerol. Fifth, CDP-diacylglycerol--glycerol-3-phosphate 3-phosphatidyltransferase synthesizes phosphatidylglycerophosphate (PGP). Sixth, phosphatidylglycerophosphatase and protein-tyrosine phosphatase dephosphorylates PGP to form phosphatidylglycerol (PG). Last, cardiolipin synthase catalyzes the synthesis of cardiolipin by transferring a phosphatidyl group from a second CDP-diacylglycerol to PG. It requires a divalent metal cation cofactor.

Reactions and transport:
1. NADH + Dihydroxyacetone phosphate + Hydrogen Ion => NAD + Glycerol 3-phosphate; enzyme: Glycerol-3-phosphate dehydrogenase [NAD(+)], cytoplasmic (Gpd1l)
2. Palmitoleyl-CoA + Glycerol 3-phosphate => Coenzyme A + LPA(16:1(9Z)/0:0); enzyme: Glycerol-3-phosphate acyltransferase 2, mitochondrial (Gpat2)
3. LPA(16:1(9Z)/0:0) + cis-Vaccenoyl-CoA => Coenzyme A + PA(16:1(9Z)/18:1(11Z)); enzyme: 1-acylglycerol-3-phosphate O-acyltransferase 1
4. Transport: PA(16:1(9Z)/18:1(11Z)) [Mitochondrial Outer Membrane] => PA(16:1(9Z)/18:1(11Z)) [Mitochondrial Inner Membrane]
5. PA(16:1(9Z)/18:1(11Z)) + Cytidine triphosphate => CDP-DG(16:1(9Z)/18:1(11Z)) + Pyrophosphate; enzyme: Phosphatidate cytidylyltransferase (Cds2); EC 2.7.7.41
6. CDP-DG(16:1(9Z)/18:1(11Z)) + Glycerol 3-phosphate => Cytidine monophosphate + PGP(16:1(9Z)/18:1(11Z)); enzyme: CDP-diacylglycerol--glycerol-3-phosphate 3-phosphatidyltransferase (Pgs1); EC 2.7.8.5
7. Water + PGP(16:1(9Z)/18:1(11Z)) => PG(16:1(9Z)/18:1(11Z)) + Phosphate; enzyme: Phosphatidylglycerophosphatase and protein-tyrosine phosphatase 1 (Ptpmt1)
8. CDP-DG(18:1(11Z)/16:0) + PG(16:1(9Z)/18:1(11Z)) => Cytidine monophosphate + CL(16:1(9Z)/18:1(11Z)/18:1(11Z)/16:0); enzyme: Cardiolipin synthase (CMP-forming) (Crls1)

Linked pathways:
Glycolysis via Dihydroxyacetone phosphate

Proteins:
Phosphatidate cytidylyltransferase (Cds2, G3V8W2); Phosphatidylglycerophosphatase and protein-tyrosine phosphatase 1 (Ptpmt1, G3V7B6); CDP-diacylglycerol--glycerol-3-phosphate 3-phosphatidyltransferase (Pgs1, D4A5W8); Cardiolipin synthase (CMP-forming) (Crls1, Q5U2V5); Glycerol-3-phosphate dehydrogenase [NAD(+)] (Gpd1l, D3ZAP9); Glycerol-3-phosphate acyltransferase 2, mitochondrial (Gpat2, D3ZI76); 1-acylglycerol-3-phosphate O-acyltransferase 1

Metabolites:
CDP-DG(16:1(9Z)/18:1(11Z)); CDP-DG(18:1(11Z)/16:0); CL(16:1(9Z)/18:1(11Z)/18:1(11Z)/16:0); Coenzyme A; Cytidine monophosphate; Cytidine triphosphate; Dihydroxyacetone phosphate; Glycerol 3-phosphate; Hydrogen Ion; LPA(16:1(9Z)/0:0); NAD; NADH; PA(16:1(9Z)/18:1(11Z)); PG(16:1(9Z)/18:1(11Z)); PGP(16:1(9Z)/18:1(11Z)); Palmitoleyl-CoA; Phosphate; Pyrophosphate; Water; cis-Vaccenoyl-CoA